One subsystem of Path2Models BMID000000141365, a genome-scale metabolic model of Marinomonas posidonica (strain CECT 7376 / NCIMB 14433 / IVIA-Po-181): 17 reactions and 25 genes.
The model assigns no subsystems; reactions are grouped by the KEGG pathway of their KEGG reaction, so a group may be only a fragment of its pathway. Arrows are two-way because the pipeline did not curate directions.

1. D-glucose-6-phosphate:NADP+ 1-oxidoreductase, EC 1.1.1.49
   H(+) + 6-O-phosphono-D-glucono-1,5-lactone + NADPH <=> NADP(+) + beta-D-glucose 6-phosphate(2-)  (intracellular)
   Genes: Mar181_2833 or MetaCyc_GI6N_2923_MONOMER

2. 6-phospho-D-gluconate:NADP+ 2-oxidoreductase (decarboxylating), EC 1.1.1.-, 1.1.1.44
   CO(2) + D-ribulose 5-phosphate(2-) + NADPH <=> 6-phosphonatooxy-D-gluconate + NADP(+)  (intracellular)
   Genes: Mar181_0751 or MetaCyc_GI6N_782_MONOMER

3. Isocitrate:NADP+ oxidoreductase (decarboxylating), EC 1.1.1.42
   CO(2) + 2-oxoglutarate + NADPH <=> NADP(+) + isocitrate(3-)  (intracellular)
   Genes: Mar181_0967

4. glutathione:NADP+ oxidoreductase, EC 1.6.4.2, 1.8.1.7
   H(+) + glutathione disulfide(2-) + NADPH <=> NADP(+) + 2 glutathione  (intracellular)
   Genes: Mar181_1623 or MetaCyc_GI6N_1676_MONOMER

5. glutathione:hydrogen-peroxide oxidoreductase, EC 1.11.1.9
   hydrogen peroxide + 2 glutathione <=> glutathione disulfide(2-) + 2 H2O  (intracellular)
   Genes: Mar181_1565

6. gamma-L-glutamyl-L-cysteine:glycine ligase (ADP-forming), EC 6.3.2.3
   H(+) + glutathione + ADP + phosphate <=> glycine + ATP + L-gamma-glutamyl-L-cysteinate(1-)  (intracellular)
   Genes: Mar181_3407 or MetaCyc_GI6N_3516_MONOMER

7. L-glutamate:L-cysteine gamma-ligase (ADP-forming), EC 6.3.2.2
   H(+) + L-gamma-glutamyl-L-cysteinate(1-) + ADP + phosphate <=> ATP + L-cysteine zwitterion + L-glutamate  (intracellular)
   Genes: Mar181_2959 or MetaCyc_GI6N_3051_MONOMER

8. L-cysteinylglycine dipeptidase, EC 3.4.11.1, 3.4.11.2, 3.4.11.23, 3.4.13.-, 3.4.13.18, 3.4.13.3
   H2O + L-cysteinylglycine <=> glycine + L-cysteine zwitterion  (intracellular)
   Genes: Mar181_1822 or Mar181_0313 or Mar181_1625 or MetaCyc_GI6N_313_MONOMER

9. R04951, EC 3.4.11.1, 3.4.11.2, 3.4.11.23, 3.4.13.-
   H2O + R-S-Cysteinylglycine <=> S-alkyl-L-cysteine + glycine  (intracellular)
   Genes: Mar181_1822 or Mar181_0313 or Mar181_1625

10. (5-Glutamyl)-peptide:amino-acid 5-glutamyltransferase, EC 2.3.2.2
   H2O + R-S-Glutathione <=> H(+) + R-S-Cysteinylglycine + L-glutamate  (intracellular)
   Genes: Mar181_3104

11. glutathione gamma-glutamylaminopeptidase, EC 2.3.2.2, 3.4.11.4, 3.4.19.13
   H2O + glutathione <=> L-cysteinylglycine + L-glutamate  (intracellular)
   Genes: Mar181_3104

12. glutathione:L-amino-acid 5-glutamyltransferase, EC 2.3.2.2
   H(+) + an L-amino acid + glutathione <=> 5-L-glutamyl amino acid + L-cysteinylglycine  (intracellular)
   Genes: Mar181_3104 or MetaCyc_GI6N_3197_MONOMER

13. (5-L-Glutamyl)-L-amino-acid 5-glutamyltransferase (cyclizing), EC 2.3.2.4
   H(+) + an L-amino acid + 5-oxo-L-prolinate <=> 5-L-glutamyl amino acid  (intracellular)

14. 5-oxo-L-proline amidohydrolase (ATP-hydrolysing), EC 3.5.2.9
   2 H2O + ATP + 5-oxo-L-prolinate <=> H(+) + ADP + L-glutamate + phosphate  (intracellular)

15. RX:glutathione R-transferase, EC 2.5.1.18
   hexyl group + R-S-Glutathione <=> glutathione + RX  (intracellular)
   Genes: Mar181_0574 or Mar181_0933 or Mar181_1351 or Mar181_3133

16. L-ornithine carboxy-lyase (putrescine-forming), EC 4.1.1.17
   H(+) + L-ornithinium(1+) <=> putrescine + CO(2)  (intracellular)
   Genes: Mar181_1781 or MetaCyc_GI6N_1851_MONOMER

17. S-adenosylmethioninamine:spermidine 3-aminopropyltransferase, EC 2.5.1.16, 2.5.1.22
   H(+) + 5'-S-methyl-5'-thioadenosine + spermine(4+) <=> spermidine(3+) + S-adenosylmethioninaminium  (intracellular)
   Genes: MetaCyc_GI6N_1898_MONOMER

Genes: Mar181_0751, MetaCyc_GI6N_782_MONOMER, Mar181_2833, MetaCyc_GI6N_2923_MONOMER, Mar181_1781, MetaCyc_GI6N_1851_MONOMER, Mar181_1822, Mar181_0313, Mar181_1625, Mar181_3104, Mar181_1565, Mar181_0967, Mar181_3407, MetaCyc_GI6N_3516_MONOMER, Mar181_2959, MetaCyc_GI6N_3051_MONOMER, MetaCyc_GI6N_313_MONOMER, MetaCyc_GI6N_3197_MONOMER, Mar181_0574, Mar181_0933, Mar181_1351, Mar181_3133, Mar181_1623, MetaCyc_GI6N_1676_MONOMER, MetaCyc_GI6N_1898_MONOMER

Subsystem: Glutathione metabolism